One subsystem of finalModels (diCenzo-GC/S_meliloti_pSymA_swapping), a genome-scale metabolic model of an organism or community that the file does not name: 12 reactions and 6 genes.
The model file names no subsystems; reactions are grouped by the subsystem or pathway that their identifiers have in BiGG, VMH, KEGG or MetaCyc, so a group may be only a fragment of its pathway.

- CTP + 2-C-methyl-D-erythritol4-phosphate <=> PPi + 4--cytidine5-diphospho-2-C-methyl-D-erythritol in the cytosol. CTP: 2-C-Methyl-D-erythritol 4-phosphate cytidylyltransferase (EC 2.7.7.60), encoded by smc01040 or (smc01040).
- ATP + 4--cytidine5-diphospho-2-C-methyl-D-erythritol <=> ADP + 2-phospho-4--cytidine5-diphospho-2-C-methyl-D-erythritol in the cytosol. ATP: 4-(Cytidine 5'-diphospho)-2-C-methyl-D-erythritol (EC 2.7.1.148), encoded by smc00862 or (smc00862).
- 2-phospho-4--cytidine5-diphospho-2-C-methyl-D-erythritol <=> CMP + 2-C-methyl-D-erythritol2-4-cyclodiphosphate in the cytosol. 2-Phospho-4-(cytidine 5'-diphospho)-2-C-methyl-D-erythritol (EC 4.6.1.12), encoded by smc01040 or (smc01040).
- NADP + 2-C-methyl-D-erythritol4-phosphate <=> NADPH + H+ + 1-deoxy-D-xylulose5-phosphate in the cytosol. 1-Deoxy-D-xylulose-5-phosphate isomeroreductase (EC 1.1.1.267), encoded by smc03105 or (smc03105).
- NADPH + H+ + 1-Hydroxy-2-methyl-2-butenyl 4-diphosphate => NADP + H2O + Isopentenyldiphosphate in the cytosol. isopentenyl-diphosphate:NAD(P)+ oxidoreductase (EC 1.17.1.2), encoded by smc00016 or (smc00016).
- Isopentenyldiphosphate + DMAPP => PPi + Geranyldiphosphate in the cytosol. Dimethylallyl-diphosphate:isopentenyl-diphosphate (EC 2.5.1.1), encoded by smc03884 or (smc03884).
- Isopentenyldiphosphate + Geranyldiphosphate => PPi + Farnesyldiphosphate in the cytosol. Geranyl-diphosphate:isopentenyl-diphosphate geranyltrans-transferase (EC 2.5.1.10), encoded by smc03884 or (smc03884).
- 8 Isopentenyldiphosphate + Farnesyldiphosphate => 8 PPi + Bactoprenyl diphosphate in the cytosol. Undecaprenyl diphosphate synthase (EC 2.5.1.31), encoded by smc02097 or smc02097.
- 3 Isopentenyldiphosphate + Farnesyldiphosphate => 3 PPi + all-trans-Hexaprenyl diphosphate in the cytosol. Hexaprenyl-pyrophosphate-synthase (EC 2.5.1.83), encoded by unknown gene.
- NADPH + H+ + 1-Hydroxy-2-methyl-2-butenyl 4-diphosphate => NADP + H2O + DMAPP in the cytosol. dimethyallyl diphosphate:NADP+ oxidoreductase (EC 1.17.1.2), encoded by smc00016 or (smc00016).
- NADH + H+ + 1-Hydroxy-2-methyl-2-butenyl 4-diphosphate => NAD + H2O + DMAPP in the cytosol. 1-hydroxy-2-methyl-2-(E)-butenyl 4-diphosphate reductase (dmpp) (EC 1.17.1.2), encoded by smc00016 or (smc00016).
- NADH + H+ + 1-Hydroxy-2-methyl-2-butenyl 4-diphosphate => NAD + H2O + Isopentenyldiphosphate in the cytosol. 1-hydroxy-2-methyl-2-(E)-butenyl 4-diphosphate reductase (ipdp) (EC 1.17.1.2), encoded by smc00016 or (smc00016).

Subsystem: Terpenoid backbone biosynthesis